Pyruvate Metabolism in Escherichia coli str. K-12 substr. MG1655
Subsystem of Escherichia coli str. K-12 substr. MG1655 (dsd5kq/UVA-iGEM-2025-Model-), a genome-scale metabolic model of Escherichia coli str. K-12 substr. MG1655. It holds 10 reactions and 37 genes.

reaction | equation | compartment | EC | gene rule | PMID
Acetyl-CoA synthetase | Acetate + ATP + CoA => Acetyl-CoA + AMP + Diphosphate | cytosol | 6.2.1.1 | acs [b4069] | -
Acetaldehyde dehydrogenase (acetylating) | Acetaldehyde + CoA + NAD+ <=> Acetyl-CoA + H+ + NADH | cytosol | 1.2.1.10 | mhpF [b0351] or adhE [b1241] | -
Phosphotransacetylase | Acetyl-CoA + Phosphate <=> Acetyl phosphate + CoA | cytosol | 2.3.1.8 | pta [b2297] or eutD [b2458] | -
Acetate kinase | Acetate + ATP <=> Acetyl phosphate + ADP | cytosol | 2.7.2.1, 2.7.2.15 | purT [b1849] or ackA [b2296] or tdcD [b3115] | -
Pyruvate synthase | CoA + 2 Flavodoxin semi oxidized + Pyruvate <=> Acetyl-CoA + CO2 + 2 Flavodoxin reduced + H+ | cytosol | - | (ydbK [b1378] and fldA [b0684]) or (ydbK [b1378] and fldB [b2895]) | -
Alcohol dehydrogenase (ethanol) | Ethanol + NAD+ <=> Acetaldehyde + H+ + NADH | cytosol | 1.1.1.1, 1.1.1.71 | adhE [b1241] or adhP [b1478] | -
Oxaloacetate decarboxylase | H+ + Oxaloacetate => CO2 + Pyruvate | cytosol | 1.1.1.38, 1.1.1.40, 4.1.1.-, 4.1.1.3 | eda [b1850] | -
Pyruvate formate lyase | CoA + Pyruvate => Acetyl-CoA + Formate | cytosol | 2.3.1.54 | (pflD [b3951] and pflC [b3952]) or (pflA [b0902] and pflB [b0903]) or (pflA [b0902] and tdcE [b3114]) or (pflB [b0903] and pflA [b0902] and grcA [b2579]) | -
Formate-hydrogen lyase | Formate + H+ => CO2 + Hydrogen | cytosol | - | (fdhF [b4079] and hyfA [b2481] and hyfH [b2488] and hyfF [b2486] and hyfB [b2482] and hyfG [b2487] and hyfI [b2489] and hyfE [b2485] and hyfC [b2483] and hyfJ [b2490] and hyfD [b2484]) or (fdhF [b4079] and hycG [b2719] and hycF [b2720] and hycC [b2723] and hycD [b2722] and hycB [b2724] and hycE [b2721]) | - Closed in the default model.
D-lactate dehydrogenase | D-Lactate + NAD+ <=> H+ + NADH + Pyruvate | cytosol | 1.1.1.28 | ldhA [b1380] | -

Genes: mhpF, adhE, acs, adhP, pflD, pflC, pflA, pflB, tdcE, grcA, pta, eutD, purT, ackA, tdcD, eda, fdhF, hyfA, hyfH, hyfF, hyfB, hyfG, hyfI, hyfE, hyfC, hyfJ, hyfD, hycG, hycF, hycC, hycD, hycB, hycE, ldhA, ydbK, fldA, fldB